Pyruvate metabolism in Ruminococcus sp. 5_1_39BFAA
Subsystem of MegaModel for ASV00044;seqs=695095;samples=947 from 1 members (ModelSEED/MicrobiomeNotebooks), a genome-scale metabolic model of Ruminococcus sp. 5_1_39BFAA. It holds 12 reactions and 19 genes.
The model file names no subsystems; reactions are grouped by the subsystem or pathway that their identifiers have in BiGG, VMH, KEGG or MetaCyc, so a group may be only a fragment of its pathway.

1. aldehyde dehydrogenase (aminoacetaldehyde, nad[c]), EC 1.2.1.3
   Aminoacetaldehyde + Water + Nicotinamide adenine dinucleotide ⇌ Glycine + 2 proton + Nicotinamide adenine dinucleotide - reduced  (cytosol)
   Genes: 457412.4.peg.128

2. acetate kinase, EC 2.7.2.1
   Acetate + ATP ⇌ Acetyl phosphate + ADP  (cytosol)
   Genes: 457412.4.peg.1153

3. phosphotransacetylase, EC 2.3.1.8
   Acetyl-CoA + hydrogenphosphate ⇌ Acetyl phosphate + Coenzyme A  (cytosol)
   Genes: 457412.4.peg.1154

4. alcohol dehydrogenase (ethanol), EC 1.1.1.1, 1.1.1.71
   Ethanol + Nicotinamide adenine dinucleotide ⇌ Acetaldehyde + proton + Nicotinamide adenine dinucleotide - reduced  (cytosol)
   Genes: 457412.4.peg.127 or 457412.4.peg.1852 or 457412.4.peg.2164 or 457412.4.peg.2231 or 457412.4.peg.2514

5. acetaldehyde dehydrogenase (acetylating), EC 1.2.1.10
   Acetaldehyde + Coenzyme A + Nicotinamide adenine dinucleotide ⇌ Acetyl-CoA + proton + Nicotinamide adenine dinucleotide - reduced  (cytosol)
   Genes: 457412.4.peg.1852 or 457412.4.peg.2164

6. Acetyl-CoA:carbon-dioxide ligase (ADP-forming), EC 6.4.1.2
   Carboxybiotin-carboxyl-carrier protein + Acetyl-CoA → Holocarboxylase (biotin covalent bound to Lys residue of apoC) + Malonyl-CoA  (cytosol)
   Genes: (457412.4.peg.685 and 457412.4.peg.983) or 457412.4.peg.983

7. Pyruvate-flavodoxin oxidoreductase (EC 1.2.7.-), EC 1.2.7.1
   Reduced ferredoxin + Acetyl-CoA + Carbon dioxide ⇌ Oxidized ferredoxin + Coenzyme A + proton + Pyruvate  (cytosol)
   Genes: 457412.4.peg.87

8. D-Lactate Dehydrogenase, EC 1.1.1.28
   D-lactate + Nicotinamide adenine dinucleotide ⇌ proton + Nicotinamide adenine dinucleotide - reduced + Pyruvate  (cytosol)
   Genes: 457412.4.peg.1039

9. pyruvate formate lyase, EC 2.3.1.54
   Coenzyme A + Pyruvate → Acetyl-CoA + Formate  (cytosol)
   Genes: (457412.4.peg.1865 and 457412.4.peg.1866) or (457412.4.peg.57 and 457412.4.peg.58)

10. D-Lactate dehydrogenase irreversible, EC 1.1.2.4, 1.1.2.5
   2 Ferricytochrome c + D-lactate → 2 Ferrocytochrome C + 2 proton + Pyruvate  (cytosol)
   Genes: 457412.4.peg.1039

11. L-Lactate dehydrogenase, irreversible
   2 Ferricytochrome c + L-lactate → 2 Ferrocytochrome C + 2 proton + Pyruvate  (cytosol)
   Genes: 457412.4.peg.231

12. Oxaloacetate Decarboxylase, EC 1.1.1.38, 1.1.1.40, 4.1.1.-, 4.1.1.3
   proton + Oxaloacetate → Carbon dioxide + Pyruvate  (cytosol)
   Genes: 457412.4.peg.979 and 457412.4.peg.980

Genes: 457412.4.peg.128, 457412.4.peg.1852, 457412.4.peg.2164, 457412.4.peg.685, 457412.4.peg.983, 457412.4.peg.1153, 457412.4.peg.127, 457412.4.peg.2231, 457412.4.peg.2514, 457412.4.peg.1039, 457412.4.peg.231, 457412.4.peg.979, 457412.4.peg.980, 457412.4.peg.1865, 457412.4.peg.1866, 457412.4.peg.57, 457412.4.peg.58, 457412.4.peg.87, 457412.4.peg.1154